One subsystem of AGORA2 Bacteroides cellulosilyticus CL02T12C19, a genome-scale metabolic model of Bacteroides cellulosilyticus CL02T12C19, version 2.01: 3 reactions and 2 genes.

reaction | equation | compartment | EC | gene rule | PMID
7alpha,12alpha-dihydroxy-3-oxochol-4-enoate hydro-lyase | 7alpha,12alpha-Dihydroxy-3-oxochol-4-enoate ⇌ H2O + 12alpha-Hydroxy-3-oxochola-4,6-dienoate | cytosol | - | eno or WP_007212838.1 | -
Glycodeoxycholate hydrolysis by bile salt hydrolase (EC 3.5.1.24), periplasmatic | Glycodeoxycholic Acid + H2O → deoxycholic acid + Glycine + H+ | periplasm | - | - | -
Taurodeoxycholate hydrolysis by bile salt hydrolase (EC 3.5.1.24), periplasmatic | H2O + Taurodeoxycholic acid → deoxycholic acid + Taurine | periplasm | - | - | -

Subsystem: Bile acid metabolism